# Porphyrin metabolism - Bartonella quintana Toulouse
KEGG pathway bqu00860
Organism: Bartonella quintana Toulouse (Prokaryotes > Bacteria > Alphaproteobacteria > Bartonella)
The steps and any description are KEGG's general ones. This genome's genes are matched to them by orthology.
Class: Metabolism > Metabolism of cofactors and vitamins

Porphyrins are a group of chemical compounds with the backbone ring structure consisting of four linked pyrrole units. Metal complexes of porphyrins, as well as those of corrinoids with the one-carbon shorter ring structure, play important biological roles. They include iron-containing heme, magnesium-containing chlorophyll, nickel-containing coenzyme F430 and cobalt-containing cobamide (such as vitamin B12 coenzyme) as shown in this map.

## Reactions
* Hydrogenobyrinate a,c diamide => Cob(II)yrinate a,c diamide. Hydrogenobyrinate a,c diamide + Cobalt ion + ATP + H2O <=> Cob(II)yrinate a,c diamide + Orthophosphate + ADP + H+ (R05227, EC 6.6.1.2). Catalysed by cobaltochelatase CobS: cobS (BQ12800); cobaltochelatase CobT: cobT (BQ12810).
* L-Glutamate => L-Glutamyl-tRNA(Glu). tRNA(Glu) + L-Glutamate + ATP <=> L-Glutamyl-tRNA(Glu) + Diphosphate + AMP (R05578, EC 6.1.1.17). Catalysed by glutamyl-tRNA synthetase: gltX1 (BQ06770), gltX2 (BQ06840).
* Cob(II)yrinate a,c diamide => Cob(I)yrinate a,c diamide. 2 Cob(II)yrinate a,c diamide + Reduced FMN <=> 2 Cob(I)yrinate a,c diamide + FMN + 2 H+ (R05218, EC 1.16.8.-). Catalysed by cob(II)yrinic acid a,c-diamide reductase: nmoB (BQ07430).
* Heme => Heme O. Heme + H2O + trans,trans-Farnesyl diphosphate <=> Heme O + Diphosphate (R07411, EC 2.5.1.141). Catalysed by heme o synthase: cyoE (BQ03590).
* Heme O => Heme A. Heme O + H2O + 2 Acceptor <=> Heme A + 2 Reduced acceptor (R07412, EC 1.17.99.9). Catalysed by heme a synthase: BQ05370.
